One subsystem of 585528.15 (emmamglass/Gardnerella_Pangenome), a genome-scale metabolic model of Gardnerella vaginalis ATCC 14018 = JCM 11026: 4 reactions and 3 genes.
The model file names no subsystems; reactions are grouped by the subsystem or pathway that their identifiers have in BiGG, VMH, KEGG or MetaCyc, so a group may be only a fragment of its pathway.
Identifiers like gvg:HMPREF0421_21230 are KEGG genes, often of other species, which seem to stand in for this genome's matching genes.

1. Propionyl-Coa Carboxylase, EC 6.4.1.3
   Propionyl-CoA + ATP + H2CO3 => D-methylmalonyl-CoA + ADP + Phosphate + H+  (cytosol)
   Genes: gvg:HMPREF0421_21230 or gvh:HMPREF9231_0304

2. Valine Transaminase, EC 2.6.1.42, 2.6.1.6
   2-Oxoglutarate + L-Valine <=> L-Glutamate + 3-Methyl-2-oxobutanoate  (cytosol)
   Genes: gvg:HMPREF0421_20722

3. Isoleucine Transaminase, EC 2.6.1.42
   L-Isoleucine + 2-Oxoglutarate <=> 3MOP + L-Glutamate  (cytosol)
   Genes: gvg:HMPREF0421_20722

4. BRANCHED-CHAINAMINOTRANSFERLEU-RXN, EC 2.6.1.42, 2.6.1.6, 2.6.1.67
   L-Leucine + 2-Oxoglutarate <=> 4MOP + L-Glutamate  (cytosol)
   Genes: gvg:HMPREF0421_20722

Genes: gvg:HMPREF0421_21230, gvh:HMPREF9231_0304, gvg:HMPREF0421_20722

Subsystem: Valine, leucine and isoleucine degradation